Methane metabolism in Limosilactobacillus reuteri
Subsystem of Lreu_ra_ke (Lactobacillus_reuteri_MM41A_GEM), a genome-scale metabolic model of Limosilactobacillus reuteri. It holds 11 reactions and 14 genes.

1. ATP:pyruvate,water phosphotransferase
   H2O + ATP + Pyruvate <-> Orthophosphate + AMP + Phosphoenolpyruvate  (unknownCompartment1)
   Genes: MBLCLPDI_00506 or MBLCLPDI_01475
   Note: Included by getKEGGModelFromOrganism (using HMMs)

2. 2-phospho-D-glycerate hydro-lyase (phosphoenolpyruvate-forming)
   2-Phospho-D-glycerate <-> H2O + Phosphoenolpyruvate  (unknownCompartment1)
   Genes: MBLCLPDI_00429
   Note: Included by getKEGGModelFromOrganism (using HMMs)

3. acetyl-CoA:phosphate acetyltransferase
   Orthophosphate + Acetyl-CoA <-> CoA + Acetyl phosphate  (unknownCompartment1)
   Genes: MBLCLPDI_00439
   Note: Included by getKEGGModelFromOrganism (using HMMs)

4. ATP:acetate phosphotransferase
   ATP + Acetate <-> ADP + Acetyl phosphate  (unknownCompartment1)
   Genes: MBLCLPDI_00611 or MBLCLPDI_01889
   Note: Included by getKEGGModelFromOrganism (using HMMs)

5. (S)-malate:NAD+ oxidoreductase
   NAD+ + (S)-Malate <-> NADH + Oxaloacetate + H+  (unknownCompartment1)
   Genes: MBLCLPDI_01407 or MBLCLPDI_02068
   Note: Included by getKEGGModelFromOrganism (using HMMs)

6. D-fructose-1,6-bisphosphate D-glyceraldehyde-3-phosphate-lyase (glycerone-phosphate-forming)
   D-Fructose 1,6-bisphosphate <-> Glycerone phosphate + D-Glyceraldehyde 3-phosphate  (unknownCompartment1)
   Genes: MBLCLPDI_00256
   Note: Included by getKEGGModelFromOrganism (using HMMs)

7. (2R)-3-sulfolactate:NAD+ oxidoreductase
   NAD+ + (2R)-3-Sulfolactate <-> NADH + H+ + 3-Sulfopyruvate  (unknownCompartment1)
   Genes: MBLCLPDI_01407 or MBLCLPDI_02068 or MBLCLPDI_00802
   Note: Included by getKEGGModelFromOrganism (using HMMs)

8. ATP:(R)-glycerate 2-phosphotransferase
   ATP + D-Glycerate <-> ADP + 2-Phospho-D-glycerate  (unknownCompartment1)
   Genes: MBLCLPDI_00704
   Note: Included by getKEGGModelFromOrganism (using HMMs)

9. D-phosphoglycerate 2,3-phosphomutase
   2-Phospho-D-glycerate <-> 3-Phospho-D-glycerate  (unknownCompartment1)
   Genes: MBLCLPDI_00152 or MBLCLPDI_00318
   Note: Included by getKEGGModelFromOrganism (using HMMs)

10. 5,10-Methylenetetrahydrofolate:glycine hydroxymethyltransferase
   H2O + Glycine + 5,10-Methylenetetrahydrofolate <-> L-Serine + Tetrahydrofolate  (unknownCompartment1)
   Genes: MBLCLPDI_00504
   Note: Included by getKEGGModelFromOrganism (using HMMs)

11. 5,10-methylenetetrahydromethanopterin:glycine hydroxymethyltransferase
   L-Serine + 5,6,7,8-Tetrahydromethanopterin <-> H2O + Glycine + 5,10-Methylenetetrahydromethanopterin  (unknownCompartment1)
   Genes: MBLCLPDI_00504
   Note: Included by getKEGGModelFromOrganism (using HMMs)